Thiamine metabolism in Bacillus cereus G9842
Subsystem of AGORA2 Bacillus cereus G9842, a genome-scale metabolic model of Bacillus cereus G9842, version 2.01. It holds 15 reactions and 18 genes.

1. 4-amino-5-hydroxymethyl-2-methylpyrimidine synthetase (AHMMPS)
   5-amino-1-(5-phospho-D-ribosyl)imidazole + H2O → 4-Amino-5-hydroxymethyl-2-methylpyrimidine + glycolaldehyde + 0.5 O2 + phosphate  (cytosol)

2. hydroxymethylpyrimidine kinase (ATP) (HMPK1), EC 2.7.1.49
   4-Amino-5-hydroxymethyl-2-methylpyrimidine + ATP → 4-Amino-2-methyl-5-phosphomethylpyrimidine + ADP + H+  (cytosol)
   Genes: 6666666.58845.peg.661

3. phosphomethylpyrimidine kinase (PMPK), EC 2.7.4.7
   4-Amino-2-methyl-5-phosphomethylpyrimidine + ATP → 2-Methyl-4-amino-5-hydroxymethylpyrimidine diphosphate + ADP  (cytosol)
   Genes: 405531.7.660_18.peg

4. thiamine-phosphate diphosphorylase (TMPPP), EC 2.5.1.3
   2-Methyl-4-amino-5-hydroxymethylpyrimidine diphosphate + 4-Methyl-5-(2-phosphoethyl)-thiazole + H+ → Diphosphate + Thiamin monophosphate  (cytosol)
   Genes: 6666666.58845.peg.361 or 6666666.58845.peg.656

5. thiamine-phosphate kinase (TMPK), EC 2.7.4.16
   ATP + Thiamin monophosphate → ADP + Thiamine diphosphate  (cytosol)

6. Thiamine-phosphate diphosphorylase (TMPPP_1)
   2-Methyl-4-amino-5-hydroxymethylpyrimidine diphosphate + 4-Methyl-5-[2-(phosphonooxy)ethyl]-1,3-thiazole-2-carboxylate + 2 H+ ⇌ CO2 + Diphosphate + Thiamin monophosphate  (cytosol)
   Genes: 405531.7.362_5.peg

7. 4-amino-2-methyl-5-phosphomethylpyrimidine synthetase (AMPMS3)
   5-amino-1-(5-phospho-D-ribosyl)imidazole + S-Adenosyl-L-methionine → 4-Amino-2-methyl-5-phosphomethylpyrimidine + carbon monoxide + 5-Deoxyadenosine + Formate + 2 H+ + L-methionine  (cytosol)
   Genes: 405531.7.5222_16.peg

8. Glycine oxidase (GLYO), EC 1.4.3.19
   Glycine + O2 → Hydrogen peroxide + Iminoglycine  (cytosol)
   Genes: 405531.7.656.peg

9. Thiazole synthase (DXYTST)
   1-deoxy-D-xylulose 5-phosphate + Iminoglycine + Thiocarboxy-[ThiS protein] ⇌ 2-[(2R,5Z)-2-Carboxy-4-methylthiazol-5(2H)-ylidene]ethyl phosphate + 2 H2O + H+ + [ThiS protein]  (cytosol)
   Genes: 405531.7.658.peg

10. GLYO1 (GLYO1i)
   Glycine + H2O + O2 → glyoxylate + Hydrogen peroxide + Ammonium  (cytosol)
   Genes: 6666666.58845.peg.657

11. hydroxyethylthiazole kinase (HETZK), EC 2.7.1.50
   4-Methyl-5-(2-hydroxyethyl)-thiazole + ATP → 4-Methyl-5-(2-phosphoethyl)-thiazole + ADP + H+  (cytosol)
   Genes: 6666666.58845.peg.360

12. tRNA uracil 4-sulfurtransferase (THII)
   Adenylyl-[ThiS protein] + S-sulfanylcysteine-[IscS protein] + NADPH ⇌ AMP + HS-[IscS protein] + NADP+ + Thiocarboxy-[ThiS protein]  (cytosol)
   Genes: 405531.7.4673_21.peg

13. thiazole phosphate synthesis (THZPSN)
   ATP + L-cysteine + 1-deoxy-D-xylulose 5-phosphate + L-tyrosine → 4-Hydroxy-benzyl alcohol + 4-Methyl-5-(2-phosphoethyl)-thiazole + L-alanine + AMP + CO2 + H2O + H+ + Diphosphate  (cytosol)
   Genes: 6666666.58845.peg.660 and 6666666.58845.peg.659 and (6666666.58845.peg.4472 or 6666666.58845.peg.4676 or 6666666.58845.peg.4439) and 6666666.58845.peg.658

14. Thiamin Pyrophosphokinase (Ec 2.7.6.2) (TMDPK)
   ATP + Thiamin → AMP + H+ + Thiamine diphosphate  (cytosol)
   Genes: 6666666.58845.peg.3882

15. thiamine kinase (TMK), EC 2.7.1.89
   ATP + Thiamin → ADP + H+ + Thiamin monophosphate  (cytosol)